A KEGG organism pathway
Organism: Candidatus Portiera aleyrodidarum MED (Bemisia tabaci) (Prokaryotes > Bacteria > other Gammaproteobacteria > Portiera)
Genes are placed on KEGG's reference pathway by orthology. The organism may not use every step.

[Reaction sequence 1 (genes listed for only part of it)]
Step 1: beta-D-Glucose 6-phosphate => D-Glucono-1,5-lactone 6-phosphate. beta-D-Glucose 6-phosphate + NADP+ <=> D-Glucono-1,5-lactone 6-phosphate + NADPH + H+ (R02736, EC 1.1.1.363, 1.1.1.49). Catalysed by glucose-6-phosphate 1-dehydrogenase: O3E_01230. Alternatively: beta-D-Glucose 6-phosphate + NAD+ <=> D-Glucono-1,5-lactone 6-phosphate + NADH + H+ (R10907, EC 1.1.1.363). Catalysed by glucose-6-phosphate 1-dehydrogenase: O3E_01230.
Step 2: D-Glucono-1,5-lactone 6-phosphate => 6-Phospho-D-gluconate. Reaction R02035. No gene is listed for this step.
Step 3: 6-Phospho-D-gluconate => D-Ribulose 5-phosphate. 6-Phospho-D-gluconate + NADP+ <=> D-Ribulose 5-phosphate + CO2 + NADPH + H+ (R01528, EC 1.1.1.44). Catalysed by 6-phosphogluconate dehydrogenase: O3E_00375. Alternatively: 6-Phospho-D-gluconate + NAD+ <=> D-Ribulose 5-phosphate + CO2 + NADH + H+ (R10221, EC 1.1.1.343). Catalysed by 6-phosphogluconate dehydrogenase: O3E_00375.

[Further reactions]
* D-Ribose 5-phosphate <=> 5-Phospho-alpha-D-ribose 1-diphosphate. ATP + D-Ribose 5-phosphate <=> AMP + 5-Phospho-alpha-D-ribose 1-diphosphate (R01049, EC 2.7.6.1). Catalysed by ribose-phosphate pyrophosphokinase: O3E_01505.

The pathway described above: Pentose phosphate pathway - Candidatus Portiera aleyrodidarum MED (Bemisia tabaci)
KEGG pathway paly00030
Class: Metabolism > Carbohydrate metabolism

[Modules complete in this genome]
* PRPP biosynthesis, ribose-5P => PRPP (M00005)
